AGORA2 Staphylococcus aureus subsp aureus TCH60: Pyruvate metabolism
Organism: Staphylococcus aureus subsp aureus TCH60
22 reactions and 27 genes.

reaction | equation | compartment | EC | gene rule | PMID
AACGLYDH: aldehyde dehydrogenase (aminoacetaldehyde, nad[c]) | Aminoacetaldehyde + H2O + NAD+ <-> Glycine + 2 H+ + NADH | cytosol | 1.2.1.3 | HMPREF0772_RS06415 or HMPREF0772_RS05625 | -
ACTD: acetoin dehydrogenase | (R)-Acetoin + NAD+ -> Diacetyl + H+ + NADH | cytosol | 1.1.1.5 | HMPREF0772_RS01995 | -
AKGS: 2-Oxogluterate synthase | CO2 + NADH + Succinyl-CoA -> 2-Oxoglutarate + CoA + NAD+ | cytosol | 1.2.4.2, 1.8.1.4, 2.3.1.61 | HMPREF0772_RS09585 or HMPREF0772_RS09590 | -
ALCD19: alcohol dehydrogenase (glycerol) | D-Glyceraldehyde + H+ + NADH <-> Glycerol + NAD+ | cytosol | 1.1.1.1 | HMPREF0772_RS01880 or HMPREF0772_RS02585 or HMPREF0772_RS13580 | -
DHAPT: Dihydroxyacetone phosphotransferase | glycerone + Phosphoenolpyruvate -> Dihydroxyacetone phosphate + Pyruvate | cytosol | 2.7.1.121 | HMPREF0772_RS13340 or HMPREF0772_RS13340 or HMPREF0772_RS13345 or HMPREF0772_RS13350 | -
LDH_D: D-Lactate Dehydrogenase | D-lactate + NAD+ <-> H+ + NADH + Pyruvate | cytosol | 1.1.1.28 | HMPREF0772_RS03305 or HMPREF0772_RS03495 | -
PFL: pyruvate formate lyase | CoA + Pyruvate -> Acetyl-CoA + Formate | cytosol | 2.3.1.54 | HMPREF0772_RS01540 or HMPREF0772_RS01535 | -
ACALD: acetaldehyde dehydrogenase (acetylating) | Acetaldehyde + CoA + NAD+ <-> Acetyl-CoA + H+ + NADH | cytosol | 1.2.1.10 | HMPREF0772_RS01880 | -
ACCOACL: Acetyl-CoA:carbon-dioxide ligase (ADP-forming) | Acetyl-CoA + Carboxybiotin-carboxyl-carrier protein -> Holocarboxylase (biotin covalent bound to Lys residue of apoC) + Malonyl-CoA | cytosol | 6.4.1.2 | HMPREF0772_RS07805 and HMPREF0772_RS07800 | -
PTAr: phosphotransacetylase | Acetyl-CoA + phosphate <-> Acetyl phosphate + CoA | cytosol | 2.3.1.8 | HMPREF0772_RS13680 | -
ACKr: acetate kinase | Acetate + ATP <-> Acetyl phosphate + ADP | cytosol | 2.7.2.1 | HMPREF0772_RS07745 | -
ACYP_2: acylphosphatase (2) | Acetyl phosphate + H2O -> Acetate + H+ + phosphate | cytosol | 3.6.1.7 | HMPREF0772_RS09630 | -
POX: pyruvate oxidase | H2O + Pyruvate + Ubiquinone-8 -> Acetate + CO2 + Ubiquinol-8 | cytosol | 1.2.2.2 | HMPREF0772_RS03410 or HMPREF0772_RS03410 | -
PYRDC: pyruvate decarboxylase | H+ + Pyruvate -> Acetaldehyde + CO2 | cytosol | 4.1.1.1 | HMPREF0772_RS01685 | -
GLYOX: Hydroxyacylglutathione Hydrolase | H2O + (R)-S-lactoylglutathionate(1-) -> Reduced glutathione + H+ + D-lactate | cytosol | 3.1.2.6 | HMPREF0772_RS08560 | -
D_LACD: D-Lactate dehydrogenase irreversible | 2 Ferricytochrome c + D-lactate -> 2 Ferrocytochrome C + 2 H+ + Pyruvate | cytosol | 1.1.2.4, 1.1.2.5 | HMPREF0772_RS03305 or HMPREF0772_RS03495 | -
LDH_D2: D-lactate dehydrogenase | D-lactate + Ubiquinone-8 -> Pyruvate + Ubiquinol-8 | cytosol | 1.1.2.4 | HMPREF0772_RS03495 or HMPREF0772_RS03305 | -
LCADi: Lactaldehyde Dehydrogenase | H2O + (S)-lactaldehyde + NAD+ -> 2 H+ + L-lactate + NADH | cytosol | 1.2.1.22 | HMPREF0772_RS01785 | -
L_LACD: L-Lactate dehydrogenase, irreversible | 2 Ferricytochrome c + L-lactate -> 2 Ferrocytochrome C + 2 H+ + Pyruvate | cytosol | - | HMPREF0772_RS03100 or HMPREF0772_RS01440 | -
L_LACD2: L-Lactate dehydrogenase (ubiquinone) | L-lactate + Ubiquinone-8 -> Pyruvate + Ubiquinol-8 | cytosol | 1.1.2.3 | HMPREF0772_RS03100 or HMPREF0772_RS01440 | -
L_LACD3: L-Lactate dehydrogenase (menaquinone) | L-lactate + Menaquinone 8 -> Menaquinol 8 + Pyruvate | cytosol | 1.1.2.3 | HMPREF0772_RS01440 or HMPREF0772_RS03100 | -
ME2: Malic Enzyme (NADP) | L-malate + NADP+ -> CO2 + NADPH + Pyruvate | cytosol | 1.1.1.40 | HMPREF0772_RS07795 | -

Genes: HMPREF0772_RS06415, HMPREF0772_RS05625, HMPREF0772_RS01880, HMPREF0772_RS07805, HMPREF0772_RS07800, HMPREF0772_RS07745, HMPREF0772_RS01995, HMPREF0772_RS09630, HMPREF0772_RS09585, HMPREF0772_RS09590, HMPREF0772_RS02585, HMPREF0772_RS13580, HMPREF0772_RS13340, HMPREF0772_RS13345, HMPREF0772_RS13350, HMPREF0772_RS03305, HMPREF0772_RS03495, HMPREF0772_RS08560, HMPREF0772_RS01785, HMPREF0772_RS03100, HMPREF0772_RS01440, HMPREF0772_RS07795, HMPREF0772_RS01540, HMPREF0772_RS01535, HMPREF0772_RS03410, HMPREF0772_RS13680, HMPREF0772_RS01685